# Fatty acid degradation - Synechococcus sp. WH 8109
KEGG pathway syh00071
Organism: Synechococcus sp. WH 8109 (Prokaryotes > Bacteria > Cyanobacteriota > Synechococcus)
The steps and any description are KEGG's general ones. This genome's genes are matched to them by orthology.
Class: Metabolism > Lipid metabolism

Reactions
- Hexadecanoic acid <=> Palmitoyl-CoA. ATP + Hexadecanoic acid + CoA <=> AMP + Palmitoyl-CoA + Diphosphate (R01280, EC 6.2.1.3). Catalysed by long-chain-fatty-acid---CoA ligase: fadD (Syncc8109_2103).
- Aldehyde <=> Fatty acid. Aldehyde + NAD+ + H2O <=> Fatty acid + NADH + H+ (R00631, EC 1.2.1.3). Catalysed by aldehyde dehydrogenase (NAD+): Syncc8109_0544.

Modules complete in this genome
- beta-Oxidation, acyl-CoA synthesis (M00086)
